A KEGG organism pathway
Organism: Candidatus Nitrospira kreftii (Prokaryotes > Bacteria > Nitrospirota > Nitrospira)
Genes are placed on KEGG's reference pathway by orthology. The organism may not use every step.

## Reaction sequence 1
Step 1: Acetyl-[acyl-carrier protein] + Malonyl-[acyl-carrier protein] => Acetoacetyl-[acp]. Acetyl-[acyl-carrier protein] + Malonyl-[acyl-carrier protein] <=> Acetoacetyl-[acp] + CO2 + Acyl-carrier protein (R04355, EC 2.3.1.179). Catalysed by 3-oxoacyl-[acyl-carrier-protein] synthase II: Nkreftii_000952, Nkreftii_001775.
Step 2: Acetoacetyl-[acp] => (3R)-3-Hydroxybutanoyl-[acyl-carrier protein]. (3R)-3-Hydroxybutanoyl-[acyl-carrier protein] + NADP+ <=> Acetoacetyl-[acp] + NADPH + H+ (R04533, EC 1.1.1.100). Catalysed by 3-oxoacyl-[acyl-carrier protein] reductase: Nkreftii_000950, Nkreftii_001529, Nkreftii_003292, Nkreftii_003354.
Step 3: (3R)-3-Hydroxybutanoyl-[acyl-carrier protein] => But-2-enoyl-[acyl-carrier protein]. (3R)-3-Hydroxybutanoyl-[acyl-carrier protein] <=> But-2-enoyl-[acyl-carrier protein] + H2O (R04428, EC 4.2.1.59). Catalysed by 3-hydroxyacyl-[acyl-carrier-protein] dehydratase: Nkreftii_001200.
Step 4: But-2-enoyl-[acyl-carrier protein] => Butyryl-[acp]. Butyryl-[acp] + NAD+ <=> But-2-enoyl-[acyl-carrier protein] + NADH + H+ (R04429, EC 1.3.1.9). Catalysed by enoyl-[acyl-carrier protein] reductase I: Nkreftii_003971. Alternatively: Butyryl-[acp] + NADP+ <=> But-2-enoyl-[acyl-carrier protein] + NADPH + H+ (R04430, EC 1.3.1.10). Catalysed by enoyl-[acyl-carrier protein] reductase I: Nkreftii_003971.
Step 5: Butyryl-[acp] + Malonyl-[acyl-carrier protein] => 3-Oxohexanoyl-[acp]. Butyryl-[acp] + Malonyl-[acyl-carrier protein] <=> 3-Oxohexanoyl-[acp] + CO2 + Acyl-carrier protein (R04952, EC 2.3.1.179). Catalysed by 3-oxoacyl-[acyl-carrier-protein] synthase II: Nkreftii_000952, Nkreftii_001775.
Step 6: 3-Oxohexanoyl-[acp] => (3R)-3-Hydroxyhexanoyl-[acyl-carrier protein]. (3R)-3-Hydroxyhexanoyl-[acyl-carrier protein] + NADP+ <=> 3-Oxohexanoyl-[acp] + NADPH + H+ (R04953, EC 1.1.1.100). Catalysed by 3-oxoacyl-[acyl-carrier protein] reductase: Nkreftii_000950, Nkreftii_001529, Nkreftii_003292, Nkreftii_003354.
Step 7: (3R)-3-Hydroxyhexanoyl-[acyl-carrier protein] => trans-Hex-2-enoyl-[acp]. (3R)-3-Hydroxyhexanoyl-[acyl-carrier protein] <=> trans-Hex-2-enoyl-[acp] + H2O (R04954, EC 4.2.1.59). Catalysed by 3-hydroxyacyl-[acyl-carrier-protein] dehydratase: Nkreftii_001200.
Step 8: trans-Hex-2-enoyl-[acp] => Hexanoyl-[acp]. Hexanoyl-[acp] + NAD+ <=> trans-Hex-2-enoyl-[acp] + NADH + H+ (R04955, EC 1.3.1.9). Catalysed by enoyl-[acyl-carrier protein] reductase I: Nkreftii_003971. Alternatively: Hexanoyl-[acp] + NADP+ <=> trans-Hex-2-enoyl-[acp] + NADPH + H+ (R04956, EC 1.3.1.10). Catalysed by enoyl-[acyl-carrier protein] reductase I: Nkreftii_003971.
Step 9: Hexanoyl-[acp] + Malonyl-[acyl-carrier protein] => 3-Oxooctanoyl-[acp]. Hexanoyl-[acp] + Malonyl-[acyl-carrier protein] <=> 3-Oxooctanoyl-[acp] + CO2 + Acyl-carrier protein (R04957, EC 2.3.1.179). Catalysed by 3-oxoacyl-[acyl-carrier-protein] synthase II: Nkreftii_000952, Nkreftii_001775.
Step 10: 3-Oxooctanoyl-[acp] => (3R)-3-Hydroxyoctanoyl-[acyl-carrier protein]. (3R)-3-Hydroxyoctanoyl-[acyl-carrier protein] + NADP+ <=> 3-Oxooctanoyl-[acp] + NADPH + H+ (R04536, EC 1.1.1.100). Catalysed by 3-oxoacyl-[acyl-carrier protein] reductase: Nkreftii_000950, Nkreftii_001529, Nkreftii_003292, Nkreftii_003354.
Step 11: (3R)-3-Hydroxyoctanoyl-[acyl-carrier protein] => trans-Oct-2-enoyl-[acp]. (3R)-3-Hydroxyoctanoyl-[acyl-carrier protein] <=> trans-Oct-2-enoyl-[acp] + H2O (R04537, EC 4.2.1.59). Catalysed by 3-hydroxyacyl-[acyl-carrier-protein] dehydratase: Nkreftii_001200.
Step 12: trans-Oct-2-enoyl-[acp] => Octanoyl-[acp]. Octanoyl-[acp] + NAD+ <=> trans-Oct-2-enoyl-[acp] + NADH + H+ (R04958, EC 1.3.1.9). Catalysed by enoyl-[acyl-carrier protein] reductase I: Nkreftii_003971. Alternatively: Octanoyl-[acp] + NADP+ <=> trans-Oct-2-enoyl-[acp] + NADPH + H+ (R04959, EC 1.3.1.10). Catalysed by enoyl-[acyl-carrier protein] reductase I: Nkreftii_003971.
Step 13: Octanoyl-[acp] + Malonyl-[acyl-carrier protein] => 3-Oxodecanoyl-[acp]. Octanoyl-[acp] + Malonyl-[acyl-carrier protein] <=> 3-Oxodecanoyl-[acp] + CO2 + Acyl-carrier protein (R04960, EC 2.3.1.179). Catalysed by 3-oxoacyl-[acyl-carrier-protein] synthase II: Nkreftii_000952, Nkreftii_001775.
Step 14: 3-Oxodecanoyl-[acp] => (3R)-3-Hydroxydecanoyl-[acyl-carrier protein]. (3R)-3-Hydroxydecanoyl-[acyl-carrier protein] + NADP+ <=> 3-Oxodecanoyl-[acp] + NADPH (R04534, EC 1.1.1.100). Catalysed by 3-oxoacyl-[acyl-carrier protein] reductase: Nkreftii_000950, Nkreftii_001529, Nkreftii_003292, Nkreftii_003354.
Step 15: (3R)-3-Hydroxydecanoyl-[acyl-carrier protein] => trans-Dec-2-enoyl-[acp]. (3R)-3-Hydroxydecanoyl-[acyl-carrier protein] <=> trans-Dec-2-enoyl-[acp] + H2O (R04535, EC 4.2.1.59). Catalysed by 3-hydroxyacyl-[acyl-carrier-protein] dehydratase: Nkreftii_001200.
Step 16: trans-Dec-2-enoyl-[acp] => Decanoyl-[acp]. Decanoyl-[acp] + NAD+ <=> trans-Dec-2-enoyl-[acp] + NADH + H+ (R04961, EC 1.3.1.9). Catalysed by enoyl-[acyl-carrier protein] reductase I: Nkreftii_003971. Alternatively: Decanoyl-[acp] + NADP+ <=> trans-Dec-2-enoyl-[acp] + NADPH + H+ (R04962, EC 1.3.1.10). Catalysed by enoyl-[acyl-carrier protein] reductase I: Nkreftii_003971.
Step 17: Decanoyl-[acp] + Malonyl-[acyl-carrier protein] => 3-Oxododecanoyl-[acp]. Decanoyl-[acp] + Malonyl-[acyl-carrier protein] <=> 3-Oxododecanoyl-[acp] + CO2 + Acyl-carrier protein (R04963, EC 2.3.1.179). Catalysed by 3-oxoacyl-[acyl-carrier-protein] synthase II: Nkreftii_000952, Nkreftii_001775.
Step 18: 3-Oxododecanoyl-[acp] => (3R)-3-Hydroxydodecanoyl-[acyl-carrier protein]. (3R)-3-Hydroxydodecanoyl-[acyl-carrier protein] + NADP+ <=> 3-Oxododecanoyl-[acp] + NADPH + H+ (R04964, EC 1.1.1.100). Catalysed by 3-oxoacyl-[acyl-carrier protein] reductase: Nkreftii_000950, Nkreftii_001529, Nkreftii_003292, Nkreftii_003354.
Step 19: (3R)-3-Hydroxydodecanoyl-[acyl-carrier protein] => trans-Dodec-2-enoyl-[acp]. (3R)-3-Hydroxydodecanoyl-[acyl-carrier protein] <=> trans-Dodec-2-enoyl-[acp] + H2O (R04965, EC 4.2.1.59). Catalysed by 3-hydroxyacyl-[acyl-carrier-protein] dehydratase: Nkreftii_001200.
Step 20: trans-Dodec-2-enoyl-[acp] => Dodecanoyl-[acyl-carrier protein]. Dodecanoyl-[acyl-carrier protein] + NAD+ <=> trans-Dodec-2-enoyl-[acp] + NADH + H+ (R04724, EC 1.3.1.9). Catalysed by enoyl-[acyl-carrier protein] reductase I: Nkreftii_003971. Alternatively: Dodecanoyl-[acyl-carrier protein] + NADP+ <=> trans-Dodec-2-enoyl-[acp] + NADPH + H+ (R04725, EC 1.3.1.10). Catalysed by enoyl-[acyl-carrier protein] reductase I: Nkreftii_003971.
Step 21: Dodecanoyl-[acyl-carrier protein] + Malonyl-[acyl-carrier protein] => 3-Oxotetradecanoyl-[acp]. Dodecanoyl-[acyl-carrier protein] + Malonyl-[acyl-carrier protein] <=> 3-Oxotetradecanoyl-[acp] + CO2 + Acyl-carrier protein (R04726, EC 2.3.1.179). Catalysed by 3-oxoacyl-[acyl-carrier-protein] synthase II: Nkreftii_000952, Nkreftii_001775.
Step 22: 3-Oxotetradecanoyl-[acp] => (3R)-3-Hydroxytetradecanoyl-[acyl-carrier protein]. (3R)-3-Hydroxytetradecanoyl-[acyl-carrier protein] + NADP+ <=> 3-Oxotetradecanoyl-[acp] + NADPH + H+ (R04566, EC 1.1.1.100). Catalysed by 3-oxoacyl-[acyl-carrier protein] reductase: Nkreftii_000950, Nkreftii_001529, Nkreftii_003292, Nkreftii_003354.
Step 23: (3R)-3-Hydroxytetradecanoyl-[acyl-carrier protein] => trans-Tetradec-2-enoyl-[acp]. (3R)-3-Hydroxytetradecanoyl-[acyl-carrier protein] <=> trans-Tetradec-2-enoyl-[acp] + H2O (R04568, EC 4.2.1.59). Catalysed by 3-hydroxyacyl-[acyl-carrier-protein] dehydratase: Nkreftii_001200.
Step 24: trans-Tetradec-2-enoyl-[acp] => Tetradecanoyl-[acp]. Tetradecanoyl-[acp] + NAD+ <=> trans-Tetradec-2-enoyl-[acp] + NADH + H+ (R04966, EC 1.3.1.9). Catalysed by enoyl-[acyl-carrier protein] reductase I: Nkreftii_003971. Alternatively: Tetradecanoyl-[acp] + NADP+ <=> trans-Tetradec-2-enoyl-[acp] + NADPH + H+ (R04967, EC 1.3.1.10). Catalysed by enoyl-[acyl-carrier protein] reductase I: Nkreftii_003971.
Step 25: Tetradecanoyl-[acp] + Malonyl-[acyl-carrier protein] => 3-Oxohexadecanoyl-[acp]. Tetradecanoyl-[acp] + Malonyl-[acyl-carrier protein] <=> 3-Oxohexadecanoyl-[acp] + CO2 + Acyl-carrier protein (R04968, EC 2.3.1.179). Catalysed by 3-oxoacyl-[acyl-carrier-protein] synthase II: Nkreftii_000952, Nkreftii_001775.
Step 26: 3-Oxohexadecanoyl-[acp] => (3R)-3-Hydroxypalmitoyl-[acyl-carrier protein]. (3R)-3-Hydroxypalmitoyl-[acyl-carrier protein] + NADP+ <=> 3-Oxohexadecanoyl-[acp] + NADPH + H+ (R04543, EC 1.1.1.100). Catalysed by 3-oxoacyl-[acyl-carrier protein] reductase: Nkreftii_000950, Nkreftii_001529, Nkreftii_003292, Nkreftii_003354.
Step 27: (3R)-3-Hydroxypalmitoyl-[acyl-carrier protein] => trans-Hexadec-2-enoyl-[acp]. (3R)-3-Hydroxypalmitoyl-[acyl-carrier protein] <=> trans-Hexadec-2-enoyl-[acp] + H2O (R04544, EC 4.2.1.59). Catalysed by 3-hydroxyacyl-[acyl-carrier-protein] dehydratase: Nkreftii_001200.
Step 28: trans-Hexadec-2-enoyl-[acp] => Hexadecanoyl-[acp]. Hexadecanoyl-[acp] + NAD+ <=> trans-Hexadec-2-enoyl-[acp] + NADH + H+ (R04969, EC 1.3.1.9). Catalysed by enoyl-[acyl-carrier protein] reductase I: Nkreftii_003971. Alternatively: Hexadecanoyl-[acp] + NADP+ <=> trans-Hexadec-2-enoyl-[acp] + NADPH + H+ (R04970, EC 1.3.1.10). Catalysed by enoyl-[acyl-carrier protein] reductase I: Nkreftii_003971.

## Reaction sequence 2 (genes listed for only part of it)
Step 1: Acetyl-CoA => Malonyl-CoA. ATP + Acetyl-CoA + HCO3- <=> ADP + Orthophosphate + Malonyl-CoA (R00742, EC 6.4.1.2). Catalysed by acetyl-CoA carboxylase, biotin carboxylase subunit: Nkreftii_002113; acetyl-CoA carboxylase carboxyl transferase subunit alpha: Nkreftii_001939; acetyl-CoA carboxylase carboxyl transferase subunit beta: Nkreftii_002378; acetyl-CoA carboxylase biotin carboxyl carrier protein: Nkreftii_002114.
Step 2: Malonyl-CoA => Malonyl-[acyl-carrier protein]. Malonyl-CoA + Acyl-carrier protein <=> CoA + Malonyl-[acyl-carrier protein] (R01626, EC 2.3.1.39). Catalysed by [acyl-carrier-protein] S-malonyltransferase: Nkreftii_000949.
Step 3: From the substrate of step 1: Acetyl-CoA => Acetyl-[acyl-carrier protein]. Reaction R01624. No gene is listed for this step.
Step 4: Acetyl-[acyl-carrier protein] + Malonyl-[acyl-carrier protein] => Acetoacetyl-[acp]. Reaction R04355 (Nkreftii_000952, Nkreftii_001775), as in step 1 of reaction sequence 1.
* Alternative to steps 3-4: Acetyl-CoA + Malonyl-[acyl-carrier protein] => Acetoacetyl-[acp]. Acetyl-CoA + Malonyl-[acyl-carrier protein] <=> Acetoacetyl-[acp] + CoA + CO2 (R10707, EC 2.3.1.180). Catalysed by 3-oxoacyl-[acyl-carrier-protein] synthase III: Nkreftii_000948, Nkreftii_003254.

## Further reactions
* Hexadecanoic acid => Palmitoyl-CoA. ATP + Hexadecanoic acid + CoA <=> AMP + Palmitoyl-CoA + Diphosphate (R01280, EC 6.2.1.3). Catalysed by long-chain-fatty-acid---CoA ligase: Nkreftii_000228.
* Hexadecanoyl-[acp] => 3-Oxostearoyl-[acp]. Hexadecanoyl-[acp] + Malonyl-[acyl-carrier protein] <=> 3-Oxostearoyl-[acp] + Acyl-carrier protein + CO2 (R07762, EC 2.3.1.179). Catalysed by 3-oxoacyl-[acyl-carrier-protein] synthase II: Nkreftii_000952, Nkreftii_001775.
* 3-Oxostearoyl-[acp] => (3R)-3-Hydroxyoctadecanoyl-[acyl-carrier protein]. 3-Oxostearoyl-[acp] + NADPH + H+ <=> (3R)-3-Hydroxyoctadecanoyl-[acyl-carrier protein] + NADP+ (R07763, EC 1.1.1.100). Catalysed by 3-oxoacyl-[acyl-carrier protein] reductase: Nkreftii_000950, Nkreftii_001529, Nkreftii_003292, Nkreftii_003354.
* (3R)-3-Hydroxyoctadecanoyl-[acyl-carrier protein] => (2E)-Octadecenoyl-[acp]. (3R)-3-Hydroxyoctadecanoyl-[acyl-carrier protein] <=> (2E)-Octadecenoyl-[acp] + H2O (R07764, EC 2.3.1.-, 4.2.1.-). Catalysed by 3-hydroxyacyl-[acyl-carrier-protein] dehydratase: Nkreftii_001200.
* (2E)-Octadecenoyl-[acp] => Octadecanoyl-[acyl-carrier protein]. (2E)-Octadecenoyl-[acp] + NADH + H+ <=> Octadecanoyl-[acyl-carrier protein] + NAD+ (R07765, EC 1.3.1.9). Catalysed by enoyl-[acyl-carrier protein] reductase I: Nkreftii_003971.
* Links Stearoyl-CoA and Oleoyl-CoA. Stearoyl-CoA + 2 Ferrocytochrome b5 + Oxygen + 2 H+ <=> Oleoyl-CoA + 2 Ferricytochrome b5 + 2 H2O (R02222, EC 1.14.19.1). Catalysed by stearoyl-CoA desaturase (Delta-9 desaturase): Nkreftii_001045, Nkreftii_002506.

The pathway described above: Fatty acid metabolism - Candidatus Nitrospira kreftii
KEGG pathway nkf01212
Class: Pathway map

## Modules complete in this genome
* beta-Oxidation, acyl-CoA synthesis (M00086)
* Fatty acid biosynthesis, initiation (M00082)
* Fatty acid biosynthesis, elongation (M00083)
